Galactose metabolism in Lachnobacterium bovis C6A12
Subsystem of AGORA2 Lachnobacterium bovis C6A12, a genome-scale metabolic model of Lachnobacterium bovis C6A12, version 2.01. It holds 5 reactions and 5 genes.
Reactions are grouped by the subsystem they have in other AGORA2 strains.

1. b-galactosidase (LACZ), EC 3.2.1.23
   Water + Lactose → D-Galactose + D-glucose  (cytoplasm)
   Genes: T535_RS13110 or T535_RS0105610

2. Galactokinase (GALK), EC 2.7.1.6
   ATP + D-Galactose → ADP + D-galactopyranose 1-phosphate + proton  (cytoplasm)
   Genes: T535_RS0105615

3. Galactose-1-Phosphate Uridylyltransferase (GALT), EC 2.7.7.10, 2.7.7.64
   D-galactopyranose 1-phosphate + proton + UTP ⇌ Diphosphate + UDP-D-galactose(2-)  (cytoplasm)
   Genes: T535_RS0105620

4. UDPglucose 4-Epimerase (UDPG4E), EC 5.1.3.2
   UDPglucose ⇌ UDP-D-galactose(2-)  (cytoplasm)
   Genes: T535_RS0104640

5. UDPglucose-Hexose-1-Phosphate Uridylyltransferase (UGLT), EC 2.7.7.12
   D-galactopyranose 1-phosphate + UDPglucose ⇌ D-Glucose 1-phosphate + UDP-D-galactose(2-)  (cytoplasm)